One subsystem of EMBL GEMs Megasphaera genomosp type 1 str 28L, a genome-scale metabolic model of Megasphaera genomosp type 1 str 28L: 3 reactions and 2 genes.
The model file names no subsystems; reactions are grouped by the subsystem or pathway that their identifiers have in BiGG, VMH, KEGG or MetaCyc, so a group may be only a fragment of its pathway.

1. LL-diaminopimelate aminotransferase, EC 2.6.1.83
   LL-2,6-Diaminoheptanedioate + 2-Oxoglutarate => L-Glutamate + H+ + H2O + 2,3,4,5-Tetrahydrodipicolinate  (cytosol)
   Genes: WP_009381431.1

2. Ornithine transacetylase, EC 2.3.1.35
   N2-Acetyl-L-ornithine + L-Glutamate <=> N-Acetyl-L-glutamate + Ornithine  (cytosol)
   Genes: WP_007391530.1

3. Pyridoxal-5-phosphate synthase
   Glyceraldehyde 3-phosphate + L-Glutamine + Alpha-D-Ribose 5-phosphate => L-Glutamate + H+ + 3 H2O + Phosphate + Pyridoxal 5'-phosphate  (cytosol)

Subsystem: Amino Acid Metabolism